Purine catabolism in Staphylococcus aureus M0900
Subsystem of AGORA2 Staphylococcus aureus M0900, a genome-scale metabolic model of Staphylococcus aureus M0900, version 2.01. It holds 10 reactions and 9 genes.

reaction | equation | compartment | EC | gene rule | PMID
5AIZCDC: 5aizc decarboxylase | 5-amino-1-(5-phospho-D-ribosyl)imidazole-4-carboxylate + proton => 5-amino-1-(5-phospho-D-ribosyl)imidazole + Carbon dioxide | cytosol | 4.1.1.21 | (B469_RS08875 and B469_RS08880) or B469_RS08880 or B469_RS08875 | -
ADNUC: adenosine hydrolase | Adenosine + Water => Adenine + D-ribose | cytosol | 3.2.2.8 | B469_RS04990 | -
PUNP2: Purine-Nucleoside Phosphorylase (Deoxyadenosine) | 2-deoxyadenosine + hydrogenphosphate <=> 2-Deoxy-D-ribose 1-phosphate + Adenine | cytosol | 2.4.2.1 | B469_RS14720 or B469_RS04465 | -
PUNP4: Purine-Nucleoside Phosphorylase (Deoxyguanosine) | Deoxyguanosine + hydrogenphosphate <=> 2-Deoxy-D-ribose 1-phosphate + Guanine | cytosol | 2.4.2.1, 2.4.2.4 | B469_RS14720 or B469_RS04465 | -
PUNP6: Purine-Nucleoside Phosphorylase (Deoxyinosine) | Deoxyinosine + hydrogenphosphate <=> 2-Deoxy-D-ribose 1-phosphate + Hypoxanthine | cytosol | 2.4.2.1, 2.4.2.4 | B469_RS04465 or B469_RS14720 | -
PUNP5: Purine-Nucleoside Phosphorylase (Inosine) | Inosine + hydrogenphosphate <=> Hypoxanthine + alpha-D-Ribose 1-phosphate | cytosol | 2.4.2.1, 2.4.2.15 | B469_RS14720 or B469_RS04465 | -
PUNP3: Purine-Nucleoside Phosphorylase (Guanosine) | Guanosine + hydrogenphosphate <=> Guanine + alpha-D-Ribose 1-phosphate | cytosol | 2.4.2.1, 2.4.2.15 | B469_RS14720 or B469_RS04465 | -
NTD11: 5-Nucleotidase (IMP) | Water + IMP => Inosine + hydrogenphosphate | cytosol | 3.1.3.5, 3.1.3.99 | B469_RS17665 | -
XPPT: xanthine phosphoribosyltransferase | 5-Phospho-alpha-D-ribose 1-diphosphate + Xanthine => Diphosphate + Xanthosine 5-phosphate | cytosol | 2.4.2.22, 2.4.2.8 | 1213733.3.307.peg | -
XPPTr: Xanthine phosphoribosyltransferase, reversible | Diphosphate + Xanthosine 5-phosphate <=> 5-Phospho-alpha-D-ribose 1-diphosphate + Xanthine | cytosol | 2.4.2.22, 2.4.2.8 | B469_RS06180 or B469_RS05685 | -